bin6.mdl (vicru93/Community-scale-metabolic-modelling-in-AD), a genome-scale metabolic model of an organism or community that the file does not name: subsystems with one or two reactions
The model file names no subsystems; reactions are grouped by the subsystem or pathway that their identifiers have in BiGG, VMH, KEGG or MetaCyc, so a group may be only a fragment of its pathway.

- H2O + gly-asp-L ⇌ Glycine + L-Aspartate in the cytosol. aminopeptidase (EC 3.4.13.18), encoded by (bin6_SPAdes_re-assembly_contigs.fa_assembly.RAST.CDS.480 and bin6_SPAdes_re-assembly_contigs.fa_assembly.RAST.CDS.480_mRNA) or (bin6_SPAdes_re-assembly_contigs.fa_assembly.RAST.CDS.1279 and bin6_SPAdes_re-assembly_contigs.fa_assembly.RAST.CDS.1279_mRNA).
- H2O + gly-glu-L ⇌ L-Glutamate + Glycine in the cytosol. methionyl aminopeptidase, encoded by (bin6_SPAdes_re-assembly_contigs.fa_assembly.RAST.CDS.480 and bin6_SPAdes_re-assembly_contigs.fa_assembly.RAST.CDS.480_mRNA) or (bin6_SPAdes_re-assembly_contigs.fa_assembly.RAST.CDS.1279 and bin6_SPAdes_re-assembly_contigs.fa_assembly.RAST.CDS.1279_mRNA).
Subsystem: Amino Acid Metabolism

- D-Arabinose ⇌ D-Ribulose in the cytosol. D-arabinose aldose-ketose-isomerase (EC 5.3.1.3), encoded by bin6_SPAdes_re-assembly_contigs.fa_assembly.RAST.CDS.1248.
Subsystem: D-arabinose degradation II

- H2S2O3 + O-Acetyl-L-serine + trdrd → Acetate + H+ + Sulfite + L-Cysteine + trdox in the cytosol. O3-acetyl-L-serine:thiosulfate 2-amino-2-carboxyethyltransferase (reducing, L-cysteine-forming) (EC 2.5.1.47, 2.5.1.49), encoded by bin6_SPAdes_re-assembly_contigs.fa_assembly.RAST.CDS.771 and bin6_SPAdes_re-assembly_contigs.fa_assembly.RAST.CDS.771_mRNA.
- H2O + Adenosine 3-5-bisphosphate → Phosphate + AMP in the cytosol. Adenosine 3',5'-bisphosphate 3'-phosphohydrolase (EC 3.1.3.7), no gene assigned.
Subsystem: Cysteine Metabolism

- ATP + Acetate ⇌ ADP + Acetylphosphate in the cytosol. ATP:acetate phosphotransferase (EC 2.7.2.1, 2.7.2.15), encoded by bin6_SPAdes_re-assembly_contigs.fa_assembly.RAST.CDS.1722_mRNA and bin6_SPAdes_re-assembly_contigs.fa_assembly.RAST.CDS.1722 and bin6_SPAdes_re-assembly_contigs.fa_assembly.RAST.CDS.668_mRNA and bin6_SPAdes_re-assembly_contigs.fa_assembly.RAST.CDS.668.
- Phosphate + Acetyl-CoA → CoA + Acetylphosphate in the cytosol. acetyl-CoA:phosphate acetyltransferase (EC 2.3.1.8), no gene assigned.
Subsystem: Taurine and hypotaurine metabolism

- NAD + 2-Deoxy-D-gluconate ⇌ NADH + H+ + 3-Dehydro-2-deoxy-D-gluconate in the cytosol. 2-deoxy-D-gluconate 3-dehydrogenase (EC 1.1.1.125), encoded by bin6_SPAdes_re-assembly_contigs.fa_assembly.RAST.CDS.553.
Subsystem: 2-deoxy-D-glucose 6-phosphate degradation

- H2O [extracellular space] ⇌ H2O [cytosol]. H2Ot5, encoded by bin6_SPAdes_re-assembly_contigs.fa_assembly.RAST.CDS.1307_mRNA and bin6_SPAdes_re-assembly_contigs.fa_assembly.RAST.CDS.1307.
- 2-Oxoglutarate [extracellular space] + H+ [extracellular space] → 2-Oxoglutarate [cytosol] + H+ [cytosol]. Transport of a-ketoglutarate, extracellular (EC 2.A.1.6.-), no gene assigned.
Subsystem: Transport, Nuclear

- NAD + CoA + Acetaldehyde ⇌ NADH + Acetyl-CoA + H+ in the cytosol. acetaldehyde:NAD+ oxidoreductase (CoA-acetylating) (EC 1.2.1.10), encoded by bin6_SPAdes_re-assembly_contigs.fa_assembly.RAST.CDS.921 or bin6_SPAdes_re-assembly_contigs.fa_assembly.RAST.CDS.921.
- 2-Oxoglutarate + L-Phenylalanine ⇌ L-Glutamate + Phenylpyruvate in the cytosol. L-Phenylalanine:2-oxoglutarate aminotransferase (EC 2.6.1.58, 2.6.1.5, 2.6.1.9, 2.6.1.57, 2.6.1.1), encoded by bin6_SPAdes_re-assembly_contigs.fa_assembly.RAST.CDS.1575 and bin6_SPAdes_re-assembly_contigs.fa_assembly.RAST.CDS.1575_mRNA.
Subsystem: Phenylalanine metabolism

- 2 Acetyl-CoA ⇌ CoA + Acetoacetyl-CoA in the cytosol. Acetyl-CoA:acetyl-CoA C-acetyltransferase (EC 2.3.1.9), encoded by bin6_SPAdes_re-assembly_contigs.fa_assembly.RAST.CDS.264 or bin6_SPAdes_re-assembly_contigs.fa_assembly.RAST.CDS.264.
Subsystem: Fatty Acid Degradation

- H2O + ATP + Selenomethionine → Phosphate + PPi + H+ + Se-Adenosylselenomethionine in the cytosol. ATP:L-selenomethione S-adenosyltransferase (EC 2.5.1.6), encoded by bin6_SPAdes_re-assembly_contigs.fa_assembly.RAST.CDS.1235 and bin6_SPAdes_re-assembly_contigs.fa_assembly.RAST.CDS.1235_mRNA.
Subsystem: Selenoamino acid metabolism

- L-Glutamate + L-3-Cyanoalanine ⇌ H2O + gamma-Glutamyl-beta-cyanoalanine in the cytosol. (5-Glutamyl)-peptide:amino-acid 5-glutamyltransferase (EC 2.3.2.2), encoded by bin6_SPAdes_re-assembly_contigs.fa_assembly.RAST.CDS.690.
Subsystem: Cyanoamino acid metabolism

- H2O + Estrone 3-sulfate ⇌ Sulfate + H+ + Estrone in the cytosol. Estrone 3-sulfate sulfohydrolase (EC 3.1.6.1, 3.1.6.2), encoded by bin6_SPAdes_re-assembly_contigs.fa_assembly.RAST.CDS.742 and bin6_SPAdes_re-assembly_contigs.fa_assembly.RAST.CDS.742_mRNA.
Subsystem: Steroid hormone biosynthesis

- Pyruvate + L-Aspartate4-semialdehyde → 2 H2O + H+ + Dihydrodipicolinate in the cytosol. L-Aspartate-4-semialdehyde hydro-lyase (adding pyruvate and cyclizing) (EC 4.2.1.52), encoded by bin6_SPAdes_re-assembly_contigs.fa_assembly.RAST.CDS.1446 and bin6_SPAdes_re-assembly_contigs.fa_assembly.RAST.CDS.1446_mRNA.
Subsystem: L-lysine biosynthesis I

- ATP + Riboflavin ⇌ ADP + FMN + H+ in the cytosol. ATP:riboflavin 5'-phosphotransferase (EC 2.7.1.26), encoded by bin6_SPAdes_re-assembly_contigs.fa_assembly.RAST.CDS.1180 and bin6_SPAdes_re-assembly_contigs.fa_assembly.RAST.CDS.1002.
- ATP + FMN → PPi + FAD in the cytosol. ATP:FMN adenylyltransferase (EC 2.7.7.2), encoded by bin6_SPAdes_re-assembly_contigs.fa_assembly.RAST.CDS.1180 and bin6_SPAdes_re-assembly_contigs.fa_assembly.RAST.CDS.1002.
Subsystem: Riboflavin metabolism

- Sedoheptulose 1,7-bisphosphate ⇌ Glycerone-phosphate + D-Erythrose4-phosphate in the cytosol. Sedoheptulose 1,7-bisphosphate D-glyceraldehyde-3-phosphate-lyase (EC 4.1.2.-, 4.1.2.13), encoded by bin6_SPAdes_re-assembly_contigs.fa_assembly.RAST.CDS.338_mRNA and bin6_SPAdes_re-assembly_contigs.fa_assembly.RAST.CDS.338.
- D-fructose-6-phosphate + Glyceraldehyde3-phosphate ⇌ D-Xylulose5-phosphate + D-Erythrose4-phosphate in the cytosol. D-Fructose 6-phosphate:D-glyceraldehyde-3-phosphate glycolaldehyde transferase (EC 2.2.1.1), encoded by bin6_SPAdes_re-assembly_contigs.fa_assembly.RAST.CDS.280_mRNA and bin6_SPAdes_re-assembly_contigs.fa_assembly.RAST.CDS.280.
Subsystem: Carbon fixation in photosynthetic organisms

- ATP + NH3 + Undecaprenyl-diphospho-N-acetylmuramoyl-(N-acetylglucosamine)-L-alanyl-D-glutamyl-L-lysyl-D-alanyl-D-alanine → ADP + Phosphate + H+ + Undecaprenyl-diphospho-N-acetylmuramoyl-(N-acetylglucosamine)-L-alanyl-D-glutaminyl-L-lysyl-D-alanyl-D-alanine in the cytosol. Undecaprenyl-diphospho-N-acetylmuramoyl-(N-acetylglucosamine)- (EC 6.3.1.2), encoded by bin6_SPAdes_re-assembly_contigs.fa_assembly.RAST.CDS.1141_mRNA and bin6_SPAdes_re-assembly_contigs.fa_assembly.RAST.CDS.1141.
Subsystem: Peptidoglycan Metabolism

- H+ + dATP + GMP ⇌ GDP + dADP in the cytosol. guanylate kinase (GMP:dATP), encoded by bin6_SPAdes_re-assembly_contigs.fa_assembly.RAST.CDS.1658 and bin6_SPAdes_re-assembly_contigs.fa_assembly.RAST.CDS.1658_mRNA.
Subsystem: Purine and Pyrimidine Biosynthesis

- ATP + Lipoate → PPi + Lipoyl-AMP in the cytosol. ATP:lipoate adenylyltransferase (EC 2.7.7.63), encoded by bin6_SPAdes_re-assembly_contigs.fa_assembly.RAST.CDS.367_mRNA and bin6_SPAdes_re-assembly_contigs.fa_assembly.RAST.CDS.367.
- ATP + (R)-Lipoic acid → PPi + Lipoyl-AMP in the cytosol. ATP:lipoate adenylyltransferase (EC 2.7.7.63), encoded by bin6_SPAdes_re-assembly_contigs.fa_assembly.RAST.CDS.367_mRNA and bin6_SPAdes_re-assembly_contigs.fa_assembly.RAST.CDS.367.
Subsystem: Lipoic acid metabolism

- H2O + two linked disacharide pentapeptide and tetrapeptide murein units (uncrosslinked, middle of chain) ⇌ D-Alanine + two linked disacharide tetrapeptide murein units (uncrosslinked, middle of chain) in the cytosol. murein D,D-carboxypeptidase (murein5p4p) (periplasm) (EC 3.4.16.4), encoded by bin6_SPAdes_re-assembly_contigs.fa_assembly.RAST.CDS.1087_mRNA and bin6_SPAdes_re-assembly_contigs.fa_assembly.RAST.CDS.1086_mRNA and bin6_SPAdes_re-assembly_contigs.fa_assembly.RAST.CDS.1085 and bin6_SPAdes_re-assembly_contigs.fa_assembly.RAST.CDS.1681_mRNA and bin6_SPAdes_re-assembly_contigs.fa_assembly.RAST.CDS.1086 and bin6_SPAdes_re-assembly_contigs.fa_assembly.RAST.CDS.1087 and bin6_SPAdes_re-assembly_contigs.fa_assembly.RAST.CDS.444 and bin6_SPAdes_re-assembly_contigs.fa_assembly.RAST.CDS.444_mRNA and bin6_SPAdes_re-assembly_contigs.fa_assembly.RAST.CDS.83 and bin6_SPAdes_re-assembly_contigs.fa_assembly.RAST.CDS.1681 and bin6_SPAdes_re-assembly_contigs.fa_assembly.RAST.CDS.83_mRNA and bin6_SPAdes_re-assembly_contigs.fa_assembly.RAST.CDS.1085_mRNA.
- H2O + two disacharide linked murein units, pentapeptide crosslinked tetrapeptide (A2pm->D-ala) (middle of chain) ⇌ D-Alanine + two disacharide linked murein units, tetrapeptide corsslinked tetrapeptide (A2pm->D-ala) (middle of chain) in the cytosol. murein D,D-carboxypeptidase (murein5px4p) (periplasm) (EC 3.4.16.4), encoded by bin6_SPAdes_re-assembly_contigs.fa_assembly.RAST.CDS.1087_mRNA and bin6_SPAdes_re-assembly_contigs.fa_assembly.RAST.CDS.1086_mRNA and bin6_SPAdes_re-assembly_contigs.fa_assembly.RAST.CDS.1085 and bin6_SPAdes_re-assembly_contigs.fa_assembly.RAST.CDS.1681_mRNA and bin6_SPAdes_re-assembly_contigs.fa_assembly.RAST.CDS.1086 and bin6_SPAdes_re-assembly_contigs.fa_assembly.RAST.CDS.1087 and bin6_SPAdes_re-assembly_contigs.fa_assembly.RAST.CDS.444 and bin6_SPAdes_re-assembly_contigs.fa_assembly.RAST.CDS.444_mRNA and bin6_SPAdes_re-assembly_contigs.fa_assembly.RAST.CDS.83 and bin6_SPAdes_re-assembly_contigs.fa_assembly.RAST.CDS.1681 and bin6_SPAdes_re-assembly_contigs.fa_assembly.RAST.CDS.83_mRNA and bin6_SPAdes_re-assembly_contigs.fa_assembly.RAST.CDS.1085_mRNA.
Subsystem: Murein Biosynthesis

- L-threo-3-Methylaspartate ⇌ NH3 + Mesaconate in the cytosol. L-threo-3-Methylaspartate ammonia-lyase (EC 4.3.1.2), encoded by bin6_SPAdes_re-assembly_contigs.fa_assembly.RAST.CDS.1262 and bin6_SPAdes_re-assembly_contigs.fa_assembly.RAST.CDS.896_mRNA and bin6_SPAdes_re-assembly_contigs.fa_assembly.RAST.CDS.1262_mRNA and bin6_SPAdes_re-assembly_contigs.fa_assembly.RAST.CDS.896.
- L-threo-3-Methylaspartate ⇌ L-Glutamate in the cytosol. L-threo-3-Methylaspartate carboxy-aminomethylmutase (EC 5.4.99.1), encoded by bin6_SPAdes_re-assembly_contigs.fa_assembly.RAST.CDS.899_mRNA and bin6_SPAdes_re-assembly_contigs.fa_assembly.RAST.CDS.899 and bin6_SPAdes_re-assembly_contigs.fa_assembly.RAST.CDS.897 and bin6_SPAdes_re-assembly_contigs.fa_assembly.RAST.CDS.897_mRNA.
Subsystem: C5-Branched dibasic acid metabolism

- ATP + Phosphate ⇌ ADP + PPi in the cytosol. polyphosphate kinase (EC 2.7.4.1), encoded by bin6_SPAdes_re-assembly_contigs.fa_assembly.RAST.CDS.60 and bin6_SPAdes_re-assembly_contigs.fa_assembly.RAST.CDS.60_mRNA.
- ATP + PPi + H+ ⇌ ADP + Triphosphate in the cytosol. polyphosphate kinase (EC 2.7.4.1), encoded by bin6_SPAdes_re-assembly_contigs.fa_assembly.RAST.CDS.60 and bin6_SPAdes_re-assembly_contigs.fa_assembly.RAST.CDS.60_mRNA.
Subsystem: Respiration

- H2O + L-Tryptophan → NH3 + Pyruvate + indol in the cytosol. L-tryptophan indole-lyase (deaminating; pyruvate-forming) (EC 4.1.99.1), encoded by bin6_SPAdes_re-assembly_contigs.fa_assembly.RAST.CDS.595_mRNA and bin6_SPAdes_re-assembly_contigs.fa_assembly.RAST.CDS.595 and bin6_SPAdes_re-assembly_contigs.fa_assembly.RAST.CDS.78_mRNA and bin6_SPAdes_re-assembly_contigs.fa_assembly.RAST.CDS.78.
- 2-Amino-3-carboxymuconate semialdehyde → H2O + Quinolinate in the cytosol. rxn02989, no gene assigned.
Subsystem: Tryptophan metabolism

- 3 H2O + 7,8-Dihydroneopterin 3'-triphosphate → 3 Phosphate + 3 H+ + Dihydroneopterin in the cytosol. 2-Amino-4-hydroxy-6-(erythro-1,2,3-trihydroxypropyl) dihydropteridine triphosphate phosphohydrolase (alkaline optimum) (EC 3.1.3.1), encoded by bin6_SPAdes_re-assembly_contigs.fa_assembly.RAST.CDS.823_mRNA and bin6_SPAdes_re-assembly_contigs.fa_assembly.RAST.CDS.823.
Subsystem: Folate biosynthesis

- NAD + 6-Phospho-D-gluconate → NADH + CO2 + D-Ribulose5-phosphate in the cytosol. rxn11040 (EC 1.1.1.44, 1.1.1.343), encoded by bin6_SPAdes_re-assembly_contigs.fa_assembly.RAST.CDS.885_mRNA and bin6_SPAdes_re-assembly_contigs.fa_assembly.RAST.CDS.885.
Subsystem: heterolactic fermentation

- L-Alanine ⇌ D-Alanine in the cytosol. alanine racemase (EC 5.1.1.1), encoded by bin6_SPAdes_re-assembly_contigs.fa_assembly.RAST.CDS.989_mRNA and bin6_SPAdes_re-assembly_contigs.fa_assembly.RAST.CDS.989.
- ATP + 2 D-Alanine → ADP + Phosphate + H+ + Ala-Ala in the cytosol. D-AlanineD-Alanine ligase (ADP-forming) (EC 6.3.2.4), encoded by bin6_SPAdes_re-assembly_contigs.fa_assembly.RAST.CDS.1206_mRNA and bin6_SPAdes_re-assembly_contigs.fa_assembly.RAST.CDS.1206.
Subsystem: D-Alanine metabolism

- ATP + Thiamin → AMP + TPP + H+ in the cytosol. ATP:thiamine diphosphotransferase (EC 2.7.6.2), encoded by bin6_SPAdes_re-assembly_contigs.fa_assembly.RAST.CDS.66 and bin6_SPAdes_re-assembly_contigs.fa_assembly.RAST.CDS.66_mRNA.
- Pyruvate + H+ + Glyceraldehyde3-phosphate → CO2 + 1-deoxy-D-xylulose5-phosphate in the cytosol. 1-Deoxy-D-xylulose-5-phosphate pyruvate-lyase (carboxylating) (EC 2.2.1.7), encoded by bin6_SPAdes_re-assembly_contigs.fa_assembly.RAST.CDS.313 and bin6_SPAdes_re-assembly_contigs.fa_assembly.RAST.CDS.313_mRNA.
Subsystem: Thiamine metabolism

- NAD + CoA + ACTN ⇌ NADH + Acetyl-CoA + H+ + Acetaldehyde in the cytosol. acetyl-CoA:acetoin O-acetyltransferase (EC 2.3.1.190), encoded by bin6_SPAdes_re-assembly_contigs.fa_assembly.RAST.CDS.840.
Subsystem: acetoin degradation

- 3-phosphoadenylylsulfate + trdrd → Adenosine 3-5-bisphosphate + H+ + Sulfite + trdox in the cytosol. adenosine 3',5'-bisphosphate,sulfite:oxidized-thioredoxin oxidoreductase (3'-phosphoadenosine-5'-phosphosulfate -forming) (EC 1.8.4.8), encoded by bin6_SPAdes_re-assembly_contigs.fa_assembly.RAST.CDS.1037.
- H2O + Sulfite + 2 Cytochrome c3+ → Sulfate + 3 H+ + 2 Cytochrome c2+ in the cytosol. Sulfite:ferricytochrome-c oxidoreductase (EC 1.8.2.1), no gene assigned.
Subsystem: Sulfur metabolism

- H2O + ATP + Selenide → Phosphate + AMP + 2 H+ + Selenophosphate in the cytosol. ATP:selenide, water phosphotransferase (EC 2.7.9.3), encoded by bin6_SPAdes_re-assembly_contigs.fa_assembly.RAST.CDS.869.
Subsystem: Selenocompound metabolism

- NAD + Dihydrolipoamide ⇌ NADH + H+ + Lipoamide in the cytosol. Dihydrolipoamide:NAD+ oxidoreductase (EC 1.8.1.4), encoded by bin6_SPAdes_re-assembly_contigs.fa_assembly.RAST.CDS.839 and bin6_SPAdes_re-assembly_contigs.fa_assembly.RAST.CDS.839_mRNA.
Subsystem: TCA cycle

- H2O + 2-Oxepanone ⇌ H+ + 6-Hydroxyhexanoate in the cytosol. epsilon-Caprolactone lactonohydrolase (EC 3.1.1.-, 3.1.1.17), encoded by bin6_SPAdes_re-assembly_contigs.fa_assembly.RAST.CDS.575 and bin6_SPAdes_re-assembly_contigs.fa_assembly.RAST.CDS.575_mRNA.
Subsystem: Caprolactam degradation

- AMP + Triphosphate ⇌ ADP + PPi in the cytosol. adenylate kinase (Inorganic triphosphate), encoded by bin6_SPAdes_re-assembly_contigs.fa_assembly.RAST.CDS.481 and bin6_SPAdes_re-assembly_contigs.fa_assembly.RAST.CDS.481_mRNA.
Subsystem: Nucleotide Metabolism

- H2O + 4-Nitrophenyl phosphate → Phosphate + PNP in the cytosol. 4-Nitrophenyl phosphate phosphohydrolase (EC 3.1.3.1, 3.1.3.2, 3.1.3.41), encoded by bin6_SPAdes_re-assembly_contigs.fa_assembly.RAST.CDS.823_mRNA and bin6_SPAdes_re-assembly_contigs.fa_assembly.RAST.CDS.823.
Subsystem: Aminobenzoate degradation

- UDP-N-acetylglucosamine + H+ + HMA → UDP-3-O-(beta-hydroxymyristoyl)-N-acetylglucosamine + ACP in the cytosol. (R)-3-Hydroxytetradecanoly-[acyl-carrier-protein]:UDP-N-acetyl-glucosamine 3-O-(3-hydroxytetradecanoyl)transferase (EC 2.3.1.129), encoded by bin6_SPAdes_re-assembly_contigs.fa_assembly.RAST.CDS.352_mRNA and bin6_SPAdes_re-assembly_contigs.fa_assembly.RAST.CDS.352.
Subsystem: Lipopolysaccharide biosynthesis

- L-Alanine + H+ + Pimeloyl-CoA → CoA + CO2 + 8-Amino-7-oxononanoate in the cytosol. 6-Carboxyhexanoyl-CoA:L-alanine C-carboxyhexanoyltransferase (decarboxylating) (EC 2.3.1.47), encoded by bin6_SPAdes_re-assembly_contigs.fa_assembly.RAST.CDS.665 and bin6_SPAdes_re-assembly_contigs.fa_assembly.RAST.CDS.665_mRNA.
- L-Alanine + H+ + 7-Hydroxy-7-oxoheptanoyl-[acyl-carrier protein] → CO2 + 8-Amino-7-oxononanoate + ACP in the cytosol. RXN-11484 (EC 2.3.1.47), encoded by bin6_SPAdes_re-assembly_contigs.fa_assembly.RAST.CDS.665 and bin6_SPAdes_re-assembly_contigs.fa_assembly.RAST.CDS.665_mRNA.
Subsystem: Biotin metabolism

- ATP + Decanoate + ACP → PPi + AMP + H+ + Decanoyl-ACP in the cytosol. acyl-[acyl-carrier-protein] synthetase  (n-C10:0) (EC 6.2.1.20), encoded by bin6_SPAdes_re-assembly_contigs.fa_assembly.RAST.CDS.352_mRNA and bin6_SPAdes_re-assembly_contigs.fa_assembly.RAST.CDS.352.
Subsystem: 9-decynoate biosynthesis

- ATP + Sedoheptulose7-phosphate → ADP + H+ + Sedoheptulose 1,7-bisphosphate in the cytosol. ATP:Sedoheptulose 7-phosphate 1-phosphotransferase (EC 2.7.1.11), encoded by bin6_SPAdes_re-assembly_contigs.fa_assembly.RAST.CDS.336_mRNA and bin6_SPAdes_re-assembly_contigs.fa_assembly.RAST.CDS.336 and bin6_SPAdes_re-assembly_contigs.fa_assembly.RAST.CDS.218_mRNA and bin6_SPAdes_re-assembly_contigs.fa_assembly.RAST.CDS.218.
Subsystem: sedoheptulose bisphosphate bypass

- NADP + D-glucose-6-phosphate → NADPH + H+ + 6-phospho-D-glucono-1-5-lactone in the cytosol. D-glucose-6-phosphate:NADP+ 1-oxidoreductase (EC 1.1.1.363, 1.1.1.49), encoded by bin6_SPAdes_re-assembly_contigs.fa_assembly.RAST.CDS.1054_mRNA and bin6_SPAdes_re-assembly_contigs.fa_assembly.RAST.CDS.1054.
Subsystem: pentose phosphate pathway (oxidative branch) I

- H2O + TTP → PPi + 2 H+ + dTMP in the cytosol. Nucleoside triphosphate pyrophosphorylase (dttp) (EC 3.6.1.-), encoded by bin6_SPAdes_re-assembly_contigs.fa_assembly.RAST.CDS.222 and bin6_SPAdes_re-assembly_contigs.fa_assembly.RAST.CDS.222_mRNA.
- H2O + ATP + H+ → NH3 + ITP in the cytosol. ATP aminohydrolase (EC 3.5.4.18), no gene assigned.
Subsystem: Nucleotide Salvage Pathway

- alpha-L-Rhamnose ⇌ beta-L-Rhamnose in the cytosol. RXN0-5306 (EC 5.1.3.32, 5.1.3.-), encoded by bin6_SPAdes_re-assembly_contigs.fa_assembly.RAST.CDS.895_mRNA and bin6_SPAdes_re-assembly_contigs.fa_assembly.RAST.CDS.895.
- 6-deoxy-alpha-L-galactopyranose ⇌ 6-deoxy-beta-L-galactopyranose in the cytosol. RXN0-5298 (EC 5.1.3.-, 5.1.3.29), encoded by bin6_SPAdes_re-assembly_contigs.fa_assembly.RAST.CDS.415 and bin6_SPAdes_re-assembly_contigs.fa_assembly.RAST.CDS.415_mRNA.
Subsystem: superpathway of fucose and rhamnose degradation

- NADP + Red-Thioredoxin ⇌ NADPH + H+ + Ox-Thioredoxin in the cytosol. NADPH-thioredoxin reductase (EC 1.8.1.9), encoded by bin6_SPAdes_re-assembly_contigs.fa_assembly.RAST.CDS.1038_mRNA and bin6_SPAdes_re-assembly_contigs.fa_assembly.RAST.CDS.175_mRNA and bin6_SPAdes_re-assembly_contigs.fa_assembly.RAST.CDS.1038 and bin6_SPAdes_re-assembly_contigs.fa_assembly.RAST.CDS.175.
Subsystem: thioredoxin pathway

- C15812 + Adenylated-ThiS-Proteins + 2 Reducedferredoxin → AMP + Sulfur-Carrier-Proteins-ThiI + C-terminal Gly-NH-CH(2)-C(O)SH residue + 2 Oxidizedferredoxin in the cytosol. [c0], encoded by bin6_SPAdes_re-assembly_contigs.fa_assembly.RAST.CDS.1732_mRNA and bin6_SPAdes_re-assembly_contigs.fa_assembly.RAST.CDS.1732.
Subsystem: thiazole biosynthesis I (facultative anaerobic bacteria)

- Phosphate + Maltotetraose ⇌ Glucose-1-phosphate + Amylotriose in the cytosol. maltodextrin phosphorylase (EC 2.4.1.1), encoded by bin6_SPAdes_re-assembly_contigs.fa_assembly.RAST.CDS.1484_mRNA and bin6_SPAdes_re-assembly_contigs.fa_assembly.RAST.CDS.1484.
Subsystem: glycogen degradation I

- L-Cysteine + Sulfur-Carrier-Proteins-ThiI → L-Alanine + C15812 in the cytosol. cysteine:[ThiI sulfur-carrier protein]-L-cysteine sulfurtransferase desulfurase, encoded by bin6_SPAdes_re-assembly_contigs.fa_assembly.RAST.CDS.1779 and bin6_SPAdes_re-assembly_contigs.fa_assembly.RAST.CDS.1779_mRNA and bin6_SPAdes_re-assembly_contigs.fa_assembly.RAST.CDS.1082_mRNA and bin6_SPAdes_re-assembly_contigs.fa_assembly.RAST.CDS.1082.
Subsystem: thiazole component of thiamine diphosphate biosynthesis I

- H+ + L-2-Amino-acetoacetate → CO2 + Aminoacetone in the cytosol. L-2-amino-3-oxobutanoate decarboxylation (spontaneous), no gene assigned.
Subsystem: aminopropanol phosphate biosynthesis II

- H2O2 + 2-Oxo-6-aminocaproate → H2O + CO2 + 5-Aminopentanoate in the cytosol. RXN-8243, no gene assigned.
Subsystem: L-lysine degradation VII

- Citrate → Isocitrate in the cytosol. citrate hydroxymutase (EC 4.2.1.3), no gene assigned.
- Fumarate + 2-Demethylmenaquinol 8 → Succinate + 2-Demethylmenaquinone 8 in the cytosol. fumarate reductase (EC 1.3.99.1), no gene assigned.
Subsystem: Citric Acid Cycle

- NAD + 2-Isopropylmalate → NADH + CO2 + 4MOP in the cytosol. 3-isopropylmalate dehydrogenase, no gene assigned.
Subsystem: Valine, leucine, and isoleucine metabolism

- UDP-N-acetyl-D-mannosamine + Undecaprenyl diphospho N-acetyl-glucosamine → N-Acetyl-beta-D-mannosaminyl-1,4-N-acetyl-D- glucosaminyldiphosphoundecaprenol + UDP in the cytosol. UDP-N-acetyl-D-mannosamine:N-acetyl-beta-D-glucosaminyldiphosphoundecaprenol beta-1,4-N-acetylmannosaminyltransferase (EC 2.4.1.187), no gene assigned.
Subsystem: poly(ribitol phosphate) wall teichoic acid biosynthesis I (B. subtilis)

- all-trans-Hexaprenyl diphosphate + Isopentenyldiphosphate → PPi + H+ + all-trans-Heptaprenyl diphosphate in the cytosol. trans-hexaprenyltranstransferase (EC 2.5.1.30, 2.5.1.-), no gene assigned.
Subsystem: Teichoic acid biosynthesis

- Chorismate → Prephenate in the cytosol. Chorismate pyruvatemutase (EC 5.4.99.5), no gene assigned.
- H+ + Prephenate → H2O + CO2 + Phenylpyruvate in the cytosol. prephenate hydro-lyase (decarboxylating; phenylpyruvate-forming) (EC 4.2.1.91, 4.2.1.51), no gene assigned.
Subsystem: Phenylalanine, tyrosine and tryptophan biosynthesis

- 7 NADH + PPi + AMP + 8 Acetyl-CoA + 2 H+ + 6 FADH2 → 7 H2O + ATP + 7 NAD + 8 CoA + 6 FAD + hexadecenoate in the cytosol. Fatty acid oxidation (n-C16:1), no gene assigned.
- 2 NADPH + 3 H+ + Malonyl-CoA + Palmitate → H2O + 2 NADP + CoA + CO2 + ocdca in the cytosol. fatty acid synthase (n-C18:0), no gene assigned.
Subsystem: Fatty Acid Metabolism

- Isopentenyldiphosphate + Farnesyldiphosphate → trans,trans,cis-Geranylgeranyl diphosphate + PPi + H+ in the cytosol. Farnesyl diphosphate:Isopentenyl diphosphate farnesyl cistransferase (EC 2.5.1.-), no gene assigned.
Subsystem: rubber biosynthesis

- UDP-N-acetylglucosamine + Undecaprenylphosphate → UMP + Undecaprenyl diphospho N-acetyl-glucosamine in the cytosol. UDP-N-acetyl-D-glucosamine:undecaprenyl-phosphate N-acetyl-D-glucosamine phosphotransferase (EC 2.7.8.33), no gene assigned.
Subsystem: enterobacterial common antigen biosynthesis

- H+ [extracellular space] + L-Tyrosine [extracellular space] → H+ [cytosol] + L-Tyrosine [cytosol]. TYRt6 (EC 2.A.3.1.-), no gene assigned.
Subsystem: Transport, Peroxisomal